2420308.3 (emmamglass/PATHGENN): Glycolysis / Gluconeogenesis
Organism: Streptococcus sp. FDAARGOS_520
27 reactions and 39 genes.
The model file names no subsystems; reactions are grouped by the subsystem or pathway that their identifiers have in BiGG, VMH, KEGG or MetaCyc, so a group may be only a fragment of its pathway.
Gene identifiers with a prefix, such as fmo:C4N19_01680, appear to be sequence matches in KEGG and can belong to other species.

1. ATP:alpha-D-glucose 6-phosphotransferase, EC 2.7.1.1, 2.7.1.2
   ALPHA-D-GLUCOSE + ATP <=> 6-O-phosphonato-alpha-D-glucopyranose + ADP + H+  (cytosol)
   Genes: fmo:C4N19_01680 or sag:SAG0471 or myl:C3E77_01360

2. RXN-6182, EC 5.3.1.9
   6-O-phosphonato-alpha-D-glucopyranose <=> 6-O-phosphonato-beta-D-fructofuranose  (cytosol)
   Genes: sag:SAG0402 or eio:H9L01_02140

3. D-fructose 1,6-diphosphatase, EC 3.1.3.11
   H2O + 1,6-di-O-phosphonato-beta-D-fructofuranose <=> 6-O-phosphonato-beta-D-fructofuranose + Phosphate  (cytosol)
   Genes: sag:SAG0516

4. 6-phosphofructokinase, EC 2.7.1.11
   ATP + 6-O-phosphonato-beta-D-fructofuranose <=> ADP + H+ + 1,6-di-O-phosphonato-beta-D-fructofuranose  (cytosol)
   Genes: sag:SAG0940

5. 1,6-Diphosphofructose aldolase, EC 4.1.2.13
   1,6-di-O-phosphonato-beta-D-fructofuranose <=> Glycerone-phosphate + Glyceraldehyde3-phosphate  (cytosol)
   Genes: sag:SAG0127

6. Triosephosphate Isomerase, EC 5.3.1.1
   Glyceraldehyde3-phosphate <=> Glycerone-phosphate  (cytosol)
   Genes: sag:SAG0763

7. 3-phosphoglyceraldehyde dehydrogenase, EC 1.2.1.12, 1.2.1.59
   NAD + Phosphate + Glyceraldehyde3-phosphate <=> 1,3-Bisphospho-D-glycerate + NADH + H+  (cytosol)
   Genes: sag:SAG1768

8. 3-PGK, EC 2.7.2.3
   ATP + 3-Phosphoglycerate <=> ADP + 1,3-Bisphospho-D-glycerate  (cytosol)
   Genes: stg:MGAS15252_1445 or dsd:GD606_04755

9. D-glyceraldehyde 3-phosphate:NADP+ oxidoreductase, EC 1.2.1.9
   H2O + NADP + Glyceraldehyde3-phosphate <=> NADPH + 2 H+ + 3-Phosphoglycerate  (cytosol)
   Genes: sag:SAG0823

10. 2-Phospho-D-glycerate 2,3-phosphomutase, EC 5.4.2.1, 5.4.2.11, 5.4.2.12
   3-Phosphoglycerate <=> 2-Phospho-D-glycerate  (cytosol)
   Genes: fsm:CCS41_04070 or sag:SAG0764

11. 14-3-2-protein, EC 4.2.1.11
   2-Phospho-D-glycerate <=> H2O + Phosphoenolpyruvate  (cytosol)
   Genes: sag:SAG0628

12. ATP:pyruvate 2-O-phosphotransferase, EC 2.7.1.40
   ADP + Phosphoenolpyruvate + H+ <=> ATP + Pyruvate  (cytosol)
   Genes: sag:SAG0941

13. (S)-Lactate:NAD+ oxidoreductase, EC 1.1.1.27
   L-Lactate + NAD <=> NADH + Pyruvate + H+  (cytosol)
   Genes: sag:SAG0959 or sag:SAG0128

14. pyruvate dehydrogenase E1 component alpha subunit, EC 1.2.4.1, 2.2.1.6, 4.1.1.1
   Pyruvate + TPP + H+ => 2-Hydroxyethyl-ThPP + CO2  (cytosol)
   Genes: sag:SAG0879 or sag:SAG0878 or san:gbs1265

15. 2-(alpha-Hydroxyethyl)thiamine diphosphate:lipoamide, EC 1.2.4.1
   Lipoamide + 2-Hydroxyethyl-ThPP <=> TPP + S-Acetyldihydrolipoamide  (cytosol)
   Genes: sag:SAG0879 or sag:SAG0878

16. DIHYDLIPACETRANS-RXN, EC 2.3.1.12
   Acetyl-CoA + Dihydrolipoamide <=> S-Acetyldihydrolipoamide + CoA  (cytosol)
   Genes: sag:SAG0880

17. Enzyme N6-(Dihydrolipoyl)Lysine:Nad+ Oxidoreductase; Dihydrolipoyl Dehydrogenase, EC 1.8.1.4
   Dihydrolipoamide-E + NAD <=> Enzyme N6-(lipoyl)lysine + NADH + H+  (cytosol)
   Genes: sag:SAG0881 or oih:OB1415 or ckn:Calkro_1927

18. ALCOHOL-DEHYDROG-RXN, EC 1.1.1.1, 1.1.1.71
   Ethanol + NAD <=> Acetaldehyde + NADH + H+  (cytosol)
   Genes: std:SPPN_10495 or sag:SAG0428 or sag:SAG0054 or sag:SAG0053

19. Protein-N(pai)-phosphohistidine:sugar N(pai)-phosphotransferase, EC 2.7.1.69
   Ursin + Protein N-pros-phosphohistidine <=> Arbutin-6P + Protein histidine  (cytosol)
   Genes: cbei:LF65_00757

20. Arbutin 6-phosphate glucohydrolase, EC 3.2.1.86
   Arbutin-6P + H2O <=> Quinol + beta-D-Glucose 6-phosphate  (cytosol)
   Genes: sag:SAG0791 or sagm:BSA_11720 or sof:NCTC11214_02786

21. Glucokinase, EC 2.7.1.1, 2.7.1.2
   beta-D-Glucose + ATP <=> beta-D-Glucose 6-phosphate + ADP + H+  (cytosol)
   Genes: fmo:C4N19_01680 or sag:SAG0471 or myl:C3E77_01360

22. Salicin 6-phosphate glucohydrolase, EC 3.2.1.86
   Salicin-6P + H2O <=> Saligenin + beta-D-Glucose 6-phosphate  (cytosol)
   Genes: sag:SAG0791 or sagm:BSA_11720 or sof:NCTC11214_02786

23. Glucose-6-Phosphate Isomerase, EC 5.1.3.15, 5.3.1.9
   D-glucose-6-phosphate <=> beta-D-Glucose 6-phosphate  (cytosol)
   Genes: sag:SAG0402 or splb:SFPGR_17730 or eio:H9L01_02140

24. Glucose-6-Phosphate Isomerase, EC 5.3.1.9
   beta-D-Glucose 6-phosphate <=> D-fructose-6-phosphate  (cytosol)
   Genes: sag:SAG0402 or eio:H9L01_02140

25. Protein-N(pai)-phosphohistidine:sugar N(pai)-phosphotransferase, EC 2.7.1.69
   Salicin + Protein N-pros-phosphohistidine <=> Salicin-6P + Protein histidine  (cytosol)
   Genes: cbei:LF65_00757

26. Phosphoglucomutase, EC 5.4.2.2, 5.4.2.5
   Glucose-1-phosphate <=> D-glucose-6-phosphate  (cytosol)
   Genes: sagm:BSA_11390 or stur:STURON_00823

27. Aldose 1-epimerase, EC 5.1.3.3
   D-Glucose <=> beta-D-Glucose  (cytosol)
   Genes: cga:Celgi_3056 or ssv:SSU98_0443